# Metabolic pathways - Microbacterium rhizosphaerae (part 6 of 7)
KEGG pathway mrg01100
Organism: Microbacterium rhizosphaerae (Prokaryotes > Bacteria > Actinomycetota > Microbacterium)
Projected from a reference pathway through KEGG orthologs, so not all of it need apply to this organism.

Further reactions
Uroporphyrinogen I <=> Coproporphyrinogen I. Uroporphyrinogen I <=> Coproporphyrinogen I + 4 CO2 (R04972, EC 4.1.1.37). Catalysed by uroporphyrinogen decarboxylase: hemE.
Protoporphyrin <=> Magnesium protoporphyrin. ATP + Protoporphyrin + Magnesium cation + H2O <=> ADP + Orthophosphate + Magnesium protoporphyrin + 2 H+ (R03877, EC 6.6.1.1). Catalysed by magnesium chelatase subunit I: SM116_16370.
Heme <=> Heme O. Heme + H2O + trans,trans-Farnesyl diphosphate <=> Heme O + Diphosphate (R07411, EC 2.5.1.141). Catalysed by heme o synthase: SM116_10200.
Heme O <=> Heme A. Heme O + H2O + 2 Acceptor <=> Heme A + 2 Reduced acceptor (R07412, EC 1.17.99.9). Catalysed by heme a synthase: SM116_10180.
Hydroxyproline <=> L-1-Pyrroline-3-hydroxy-5-carboxylate. Hydroxyproline + NAD+ <=> L-1-Pyrroline-3-hydroxy-5-carboxylate + NADH + H+ (R03291, EC 1.5.1.2). Catalysed by pyrroline-5-carboxylate reductase: proC.
Hydroxyproline <=> L-1-Pyrroline-3-hydroxy-5-carboxylate. Hydroxyproline + NADP+ <=> L-1-Pyrroline-3-hydroxy-5-carboxylate + NADPH + H+ (R03293, EC 1.5.1.2). Catalysed by pyrroline-5-carboxylate reductase: proC.
alpha-D-Ribose 1-phosphate <=> D-Ribose 5-phosphate (R01057, EC 5.4.2.2). Catalysed by phosphoglucomutase: pgm.
UMP <=> UTP. UTP + H2O <=> UMP + Diphosphate (R00662, EC 3.6.1.-). Catalysed by nucleoside triphosphate pyrophosphatase: SM116_05735.
UMP <=> Uridine. UMP + H2O <=> Uridine + Orthophosphate (R00963, EC 3.1.3.5). Catalysed by 5'-nucleotidase: SM116_13715; 5'-nucleotidase: SM116_02840.
UMP <=> Uracil. UMP + Diphosphate <=> Uracil + 5-Phospho-alpha-D-ribose 1-diphosphate (R00966, EC 2.4.2.9). Catalysed by uracil phosphoribosyltransferase: upp (SM116_15900).
UMP <=> Uridine. UTP + Uridine <=> UDP + UMP (R00967). Catalysed by uridine kinase: SM116_13580.
UMP <=> Uridine. GTP + Uridine <=> GDP + UMP (R00968, EC 2.7.1.48). Catalysed by uridine kinase: SM116_13580.
UMP <=> Uridine. ITP + Uridine <=> IDP + UMP (R00970). Catalysed by uridine kinase: SM116_13580.
UMP <=> Uridine. dGTP + Uridine <=> dGDP + UMP (R01880). Catalysed by uridine kinase: SM116_13580.
UMP <=> Uridine. dTTP + Uridine <=> dTDP + UMP (R02097). Catalysed by uridine kinase: SM116_13580.
UMP <=> Uridine. dCTP + Uridine <=> dCDP + UMP (R02327). Catalysed by uridine kinase: SM116_13580.
UMP <=> Uridine. dUTP + Uridine <=> dUDP + UMP (R02332). Catalysed by uridine kinase: SM116_13580.
Thiamin diphosphate <=> Thiamin monophosphate. Thiamin diphosphate + H2O <=> Thiamin monophosphate + Orthophosphate (R00615, EC 3.6.1.-). Catalysed by ribosome biogenesis GTPase / thiamine phosphate phosphatase: rsgA.
Thiamin diphosphate <=> Thiamin triphosphate. Thiamin diphosphate + ADP <=> Thiamin triphosphate + AMP (R11319, EC 2.7.4.3). Catalysed by adenylate kinase: SM116_04510.
1-Phosphatidyl-D-myo-inositol <=> Inositol 1-phosphate. 1-Phosphatidyl-D-myo-inositol + H2O <=> Inositol 1-phosphate + 1,2-Diacyl-sn-glycerol (R03332, EC 3.1.4.3). Catalysed by phospholipase C: SM116_00045, SM116_01030, SM116_01745.
Inositol 1-phosphate <=> myo-Inositol. Inositol 1-phosphate + H2O <=> myo-Inositol + Orthophosphate (R01185, EC 3.1.3.25). Catalysed by myo-inositol-1(or 4)-monophosphatase: SM116_15210.
myo-Inositol <=> 2,4,6/3,5-Pentahydroxycyclohexanone. myo-Inositol + NAD+ <=> 2,4,6/3,5-Pentahydroxycyclohexanone + NADH + H+ (R01183, EC 1.1.1.18). Catalysed by myo-inositol 2-dehydrogenase / D-chiro-inositol 1-dehydrogenase: iolG (SM116_18135).
2,4,6/3,5-Pentahydroxycyclohexanone <=> 3D-3,5/4-Trihydroxycyclohexane-1,2-dione. 2,4,6/3,5-Pentahydroxycyclohexanone <=> 3D-3,5/4-Trihydroxycyclohexane-1,2-dione + H2O (R02782, EC 4.2.1.44). Catalysed by inosose dehydratase: SM116_17695, SM116_18140.
3D-3,5/4-Trihydroxycyclohexane-1,2-dione <=> 5-Deoxy-D-glucuronate. 3D-3,5/4-Trihydroxycyclohexane-1,2-dione + H2O <=> 5-Deoxy-D-glucuronate (R08603, EC 3.7.1.22). Catalysed by 3D-(3,5/4)-trihydroxycyclohexane-1,2-dione acylhydrolase (decyclizing): iolD (SM116_18145).
5-Deoxy-D-glucuronate <=> 2-Deoxy-5-keto-D-gluconic acid (R08503, EC 5.3.1.30). Catalysed by 5-deoxy-glucuronate isomerase: iolB (SM116_18150).
1-Phosphatidyl-D-myo-inositol <=> Phosphatidyl-myo-inositol monomannoside. GDP-D-mannose + 1-Phosphatidyl-D-myo-inositol <=> GDP + Phosphatidyl-myo-inositol monomannoside (R12038, EC 2.4.1.345). Catalysed by phosphatidyl-myo-inositol alpha-mannosyltransferase: SM116_00285.
Menaquinone <=> Menaquinol. Menaquinone + H+ + NADH <=> Menaquinol + NAD+ (R02964, EC 1.6.5.2). Catalysed by NAD(P)H dehydrogenase (quinone): SM116_14275.
4-Hydroxybenzoate <=> 4-Hydroxybenzaldehyde. 4-Hydroxybenzaldehyde + NAD+ + H2O <=> 4-Hydroxybenzoate + NADH + H+ (R01293, EC 1.2.1.28). Catalysed by benzaldehyde dehydrogenase (NAD): SM116_17195.
4-Hydroxybenzoate <=> 3,4-Dihydroxybenzoate. 4-Hydroxybenzoate + Oxygen + NADPH + H+ <=> 3,4-Dihydroxybenzoate + NADP+ + H2O (R01298, EC 1.14.13.2). Catalysed by p-hydroxybenzoate 3-monooxygenase: SM116_17575.
2-Polyprenyl-6-methoxy-1,4-benzoquinone <=> 2-Polyprenyl-3-methyl-6-methoxy-1,4-benzoquinone. 2-Polyprenyl-6-methoxy-1,4-benzoquinone + S-Adenosyl-L-methionine <=> 2-Polyprenyl-3-methyl-6-methoxy-1,4-benzoquinone + S-Adenosyl-L-homocysteine (R08774). Catalysed by demethylmenaquinone methyltransferase / 2-methoxy-6-polyprenyl-1,4-benzoquinol methylase: SM116_15590.
Links Ubiquinol and Ubiquinone. 2 Ubiquinol + Oxygen + 4 H+ <=> 2 Ubiquinone + 2 H2O + 4 H+ (R11325, EC 7.1.1.7). Catalysed by cytochrome bd ubiquinol oxidase subunit I: SM116_14655; cytochrome bd ubiquinol oxidase subunit II: cydB (SM116_14650).
meso-2,6-Diaminoheptanedioate <=> UDP-N-acetylmuramoyl-L-alanyl-gamma-D-glutamyl-meso-2,6-diaminopimelate. ATP + UDP-N-acetylmuramoyl-L-alanyl-D-glutamate + meso-2,6-Diaminoheptanedioate <=> ADP + Orthophosphate + UDP-N-acetylmuramoyl-L-alanyl-gamma-D-glutamyl-meso-2,6-diaminopimelate (R02788, EC 6.3.2.13). Catalysed by UDP-N-acetylmuramoyl-L-alanyl-D-glutamate--2,6-diaminopimelate ligase: SM116_06940.
UDP-N-acetylmuramoyl-L-alanyl-gamma-D-glutamyl-meso-2,6-diaminopimelate <=> UDP-N-acetylmuramoyl-L-alanyl-D-glutamyl-6-carboxy-L-lysyl-D-alanyl-D-alanine. ATP + UDP-N-acetylmuramoyl-L-alanyl-gamma-D-glutamyl-meso-2,6-diaminopimelate + D-Alanyl-D-alanine <=> ADP + Orthophosphate + UDP-N-acetylmuramoyl-L-alanyl-D-glutamyl-6-carboxy-L-lysyl-D-alanyl-D-alanine (R04617, EC 6.3.2.10). Catalysed by UDP-N-acetylmuramoyl-tripeptide--D-alanyl-D-alanine ligase: murF (SM116_07825).
UDP-N-acetylmuramoyl-L-alanyl-D-glutamyl-6-carboxy-L-lysyl-D-alanyl-D-alanine <=> Undecaprenyl-diphospho-N-acetylmuramoyl-L-alanyl-D-glutamyl-meso-2,6-diaminopimeloyl-D-alanyl-D-alanine. UDP-N-acetylmuramoyl-L-alanyl-D-glutamyl-6-carboxy-L-lysyl-D-alanyl-D-alanine + di-trans,poly-cis-Undecaprenyl phosphate <=> UMP + Undecaprenyl-diphospho-N-acetylmuramoyl-L-alanyl-D-glutamyl-meso-2,6-diaminopimeloyl-D-alanyl-D-alanine (R05630, EC 2.7.8.13). Catalysed by phospho-N-acetylmuramoyl-pentapeptide-transferase: mraY (SM116_07830).
Undecaprenyl-diphospho-N-acetylmuramoyl-L-alanyl-D-glutamyl-meso-2,6-diaminopimeloyl-D-alanyl-D-alanine <=> Undecaprenyl-diphospho-N-acetylmuramoyl-(N-acetylglucosamine)-L-alanyl-D-glutamyl-meso-2,6-diaminopimeloyl-D-alanyl-D-alanine. Undecaprenyl-diphospho-N-acetylmuramoyl-L-alanyl-D-glutamyl-meso-2,6-diaminopimeloyl-D-alanyl-D-alanine + UDP-N-acetyl-alpha-D-glucosamine <=> Undecaprenyl-diphospho-N-acetylmuramoyl-(N-acetylglucosamine)-L-alanyl-D-glutamyl-meso-2,6-diaminopimeloyl-D-alanyl-D-alanine + UDP (R05032, EC 2.4.1.227). Catalysed by UDP-N-acetylglucosamine--N-acetylmuramyl-(pentapeptide) pyrophosphoryl-undecaprenol N-acetylglucosamine transferase: murG (SM116_07845).
Sucrose <=> D-Glucose + D-Fructose. Sucrose + H2O <=> D-Fructose + D-Glucose (R00801, EC 3.2.1.20, 3.2.1.26). Catalysed by alpha-glucosidase: SM116_00945, SM116_06620, SM116_15255, SM116_16725; beta-fructofuranosidase: SM116_16745.
Sucrose <=> D-Fructose. Sucrose + Amylose <=> D-Fructose + Amylose (R01823, EC 2.4.1.4). Catalysed by amylosucrase: SM116_06555.
alpha,alpha-Trehalose <=> D-Glucose. alpha,alpha-Trehalose + Orthophosphate <=> D-Glucose + beta-D-Glucose 1-phosphate (R02727, EC 2.4.1.64). Catalysed by alpha,alpha-trehalose phosphorylase: SM116_14225.
UDP-glucose <=> alpha,alpha'-Trehalose 6-phosphate. UDP-glucose + alpha-D-Glucose 6-phosphate <=> UDP + alpha,alpha'-Trehalose 6-phosphate (R02737, EC 2.4.1.15). Catalysed by trehalose 6-phosphate synthase: SM116_11225.
alpha,alpha'-Trehalose 6-phosphate <=> alpha,alpha-Trehalose. alpha,alpha'-Trehalose 6-phosphate + H2O <=> alpha,alpha-Trehalose + Orthophosphate (R02778, EC 3.1.3.12). Catalysed by trehalose 6-phosphate phosphatase: otsB (SM116_11220).
Cellobiose <=> D-Glucose. Cellobiose + H2O <=> 2 D-Glucose (R00306, EC 3.2.1.21). Catalysed by beta-glucosidase: SM116_00685, SM116_03775, SM116_03895, SM116_16640; beta-glucosidase: SM116_00910, SM116_03780, SM116_08905, SM116_15965, SM116_16625.
Cellulose <=> Cellodextrin. Cellulose + H2O <=> Cellulose + Cellodextrin (R11307, EC 3.2.1.4). Catalysed by endoglucanase: SM116_16955.
Cellodextrin <=> Cellobiose. Cellodextrin + (n-2) H2O <=> (n-2) D-Glucose + Cellobiose (R02887, EC 3.2.1.21). Catalysed by beta-glucosidase: SM116_00685, SM116_03775, SM116_03895, SM116_16640; beta-glucosidase: SM116_00910, SM116_03780, SM116_08905, SM116_15965, SM116_16625.
Cellodextrin <=> Cellobiose (R11308, EC 3.2.1.4). Catalysed by endoglucanase: SM116_16955.
beta-D-Glucoside <=> D-Glucose. beta-D-Glucoside + H2O <=> D-Glucose + ROH (R03527, EC 3.2.1.21). Catalysed by beta-glucosidase: SM116_00685, SM116_03775, SM116_03895, SM116_16640; beta-glucosidase: SM116_00910, SM116_03780, SM116_08905, SM116_15965, SM116_16625.
D-Glucuronolactone <=> D-Glucarate. D-Glucuronolactone + NAD+ + 2 H2O <=> D-Glucarate + NADH + H+ (R02957, EC 1.2.1.3). Catalysed by aldehyde dehydrogenase (NAD+): SM116_02100, SM116_13545.
D-Glucarate <=> 5-Dehydro-4-deoxy-D-glucarate. D-Glucarate <=> 5-Dehydro-4-deoxy-D-glucarate + H2O (R02752, EC 4.2.1.40). Catalysed by glucarate dehydratase: SM116_01945.
5-Dehydro-4-deoxy-D-glucarate <=> 2,5-Dioxopentanoate. 5-Dehydro-4-deoxy-D-glucarate <=> 2,5-Dioxopentanoate + H2O + CO2 (R02279, EC 4.2.1.41). Catalysed by 5-dehydro-4-deoxyglucarate dehydratase: SM116_16995.
D-Glucarate <=> 2-Dehydro-3-deoxy-D-glucarate. D-Glucarate <=> 2-Dehydro-3-deoxy-D-glucarate + H2O (R08056, EC 4.2.1.40). Catalysed by glucarate dehydratase: SM116_01945.
L-Xylulose <=> L-Xylulose 1-phosphate. ATP + L-Xylulose <=> ADP + L-Xylulose 1-phosphate (R01902, EC 2.7.1.5). Catalysed by rhamnulokinase: SM116_03595.
L-Arabinose <=> L-Ribulose (R01761, EC 5.3.1.4). Catalysed by L-arabinose isomerase: araA (SM116_16320).
Indole-3-acetaldehyde <=> Indole-3-acetate. Indole-3-acetaldehyde + NAD+ + H2O <=> Indole-3-acetate + NADH + H+ (R02678, EC 1.2.1.3). Catalysed by aldehyde dehydrogenase (NAD+): SM116_02100, SM116_13545.
(Indol-3-yl)acetamide <=> Indole-3-acetate. (Indol-3-yl)acetamide + H2O <=> Indole-3-acetate + Ammonia (R03096, EC 3.5.1.4). Catalysed by amidase: SM116_17285.
Phenylacetyl-CoA <=> Phenylacetic acid. Phenylacetyl-CoA + H2O <=> Phenylacetic acid + CoA (R09840, EC 3.1.2.-). Catalysed by acyl-CoA thioesterase: paaI (SM116_05215).
L-Formylkynurenine <=> Formylanthranilate. L-Formylkynurenine + H2O <=> Formylanthranilate + L-Alanine (R03936, EC 3.7.1.3). Catalysed by kynureninase: SM116_00570.
Anthranilate <=> L-Kynurenine. L-Kynurenine + H2O <=> Anthranilate + L-Alanine (R00987, EC 3.7.1.3). Catalysed by kynureninase: SM116_00570.
Nicotinate D-ribonucleotide <=> Nicotinate. Nicotinate D-ribonucleotide + Diphosphate + ADP + Orthophosphate <=> Nicotinate + 5-Phospho-alpha-D-ribose 1-diphosphate + ATP + H2O + H+ (R01724, EC 6.3.4.21). Catalysed by nicotinate phosphoribosyltransferase: SM116_11535.
Nicotinate <=> Nicotinamide. Nicotinamide + H2O <=> Nicotinate + Ammonia (R01268, EC 3.5.1.19). Catalysed by nicotinamidase/pyrazinamidase: SM116_14045.
Nicotinate D-ribonucleotide <=> Deamino-NAD+. Deamino-NAD+ + H2O <=> AMP + Nicotinate D-ribonucleotide (R03004, EC 3.6.1.22). Catalysed by NAD+ diphosphatase: nudC (SM116_11650).
Nicotinate D-ribonucleotide <=> Nicotinate D-ribonucleoside. Nicotinate D-ribonucleotide + H2O <=> Nicotinate D-ribonucleoside + Orthophosphate (R03346, EC 3.1.3.5). Catalysed by 5'-nucleotidase: SM116_13715; 5'-nucleotidase: SM116_02840.
Nicotinate D-ribonucleoside <=> Nicotinate. Nicotinate D-ribonucleoside + Orthophosphate <=> Nicotinate + alpha-D-Ribose 1-phosphate + H+ (R02295, EC 2.4.2.1). Catalysed by purine-nucleoside phosphorylase: SM116_05705.
NAD+ <=> NADP+. ATP + NAD+ <=> ADP + NADP+ (R00104, EC 2.7.1.23). Catalysed by NAD+ kinase: SM116_07290.
NAD+ <=> NADP+. NADPH + NAD+ + H+ <=> NADP+ + NADH + H+ (R13176, EC 7.1.1.1). Catalysed by proton-translocating NAD(P)+ transhydrogenase subunit alpha: SM116_02815; proton-translocating NAD(P)+ transhydrogenase subunit beta: pntB (SM116_02810).
dGDP <=> dGTP. dGTP + Pyruvate <=> dGDP + Phosphoenolpyruvate (R01858, EC 2.7.1.40). Catalysed by pyruvate kinase: pyk.
dGDP <=> dGMP. ATP + dGMP <=> ADP + dGDP (R02090, EC 2.7.4.8). Catalysed by guanylate kinase: gmk.
dCDP <=> dCMP. ATP + dCMP <=> ADP + dCDP (R01665, EC 2.7.4.25). Catalysed by CMP/dCMP kinase: cmk.
Links Enzyme N6-(lipoyl)lysine + 4-Methyl-2-oxopentanoate and [Dihydrolipoyllysine-residue (2-methylpropanoyl)transferase] S-(3-methylbutanoyl)dihydrolipoyllysine. 4-Methyl-2-oxopentanoate + Enzyme N6-(lipoyl)lysine <=> [Dihydrolipoyllysine-residue (2-methylpropanoyl)transferase] S-(3-methylbutanoyl)dihydrolipoyllysine + CO2 (R01702, EC 1.2.4.4). Catalysed by 2-oxoisovalerate dehydrogenase E1 component subunit alpha: SM116_01755, pdhA; 2-oxoisovalerate dehydrogenase E1 component subunit beta: SM116_01760, SM116_10050.
L-Alanine <=> Pyruvate. L-Alanine + NAD+ + H2O <=> Pyruvate + Ammonia + NADH + H+ (R00396, EC 1.4.1.1). Catalysed by alanine dehydrogenase: ald (SM116_06910).
L-Alanine <=> D-Alanine (R00401, EC 5.1.1.1). Catalysed by alanine racemase: alr (SM116_04625), SM116_09255, SM116_09260.
2,3-Dihydroxytoluene <=> 2-Hydroxy-6-keto-2,4-heptadienoate. 2,3-Dihydroxytoluene + Oxygen <=> 2-Hydroxy-6-keto-2,4-heptadienoate (R04089, EC 1.13.11.2). Catalysed by catechol 2,3-dioxygenase: SM116_17660; catechol 2,3-dioxygenase: SM116_00900.
4-Guanidinobutanamide <=> 4-Guanidinobutanoate. 4-Guanidinobutanamide + H2O <=> 4-Guanidinobutanoate + Ammonia (R03180, EC 3.5.1.4). Catalysed by amidase: SM116_17285.
Indole <=> L-Tryptophan. L-Serine + Indole <=> L-Tryptophan + H2O (R00674, EC 4.2.1.20). Catalysed by tryptophan synthase alpha chain: trpA; tryptophan synthase beta chain: trpB.
3-Dehydroshikimate <=> Shikimate. Shikimate + NAD+ <=> 3-Dehydroshikimate + NADH + H+ (R06847, EC 1.1.1.24). Catalysed by quinate/shikimate dehydrogenase (NAD+): SM116_09595.
Pyridoxal phosphate <=> Pyridoxamine phosphate. Pyridoxamine phosphate + H2O + Oxygen <=> Pyridoxal phosphate + Ammonia + Hydrogen peroxide (R00277, EC 1.4.3.5). Catalysed by pyridoxamine 5'-phosphate oxidase: SM116_09180.
Pyridoxamine phosphate <=> Pyridoxamine. ATP + Pyridoxamine <=> ADP + Pyridoxamine phosphate (R02493, EC 2.7.1.35). Catalysed by pyridoxine kinase: pdxY.
D-Gluconic acid <=> D-Glucono-1,5-lactone. D-Glucono-1,5-lactone + H2O <=> D-Gluconic acid (R01519, EC 3.1.1.17). Catalysed by gluconolactonase: SM116_06495.
D-Gluconic acid <=> 6-Phospho-D-gluconate. ATP + D-Gluconic acid <=> ADP + 6-Phospho-D-gluconate (R01737, EC 2.7.1.12). Catalysed by gluconokinase: SM116_16770.
2-Dehydro-3-deoxy-D-gluconate <=> (4S)-4,6-Dihydroxy-2,5-dioxohexanoate. 2-Dehydro-3-deoxy-D-gluconate + NAD+ <=> (4S)-4,6-Dihydroxy-2,5-dioxohexanoate + NADH + H+ (R01542, EC 1.1.1.127). Catalysed by 2-dehydro-3-deoxy-D-gluconate 5-dehydrogenase: kduD (SM116_04125).
O-Phospho-L-serine <=> L-Cysteine. O-Phospho-L-serine + Hydrogen sulfide <=> L-Cysteine + Orthophosphate (R07274, EC 2.5.1.47). Catalysed by cysteine synthase: cysK.
Thymine <=> Thymidine. Thymidine + Orthophosphate <=> Thymine + 2-Deoxy-D-ribose 1-phosphate (R01570, EC 2.4.2.4). Catalysed by thymidine phosphorylase: SM116_05605.
Thymidine <=> dTMP. ATP + Thymidine <=> ADP + dTMP (R01567, EC 2.7.1.21). Catalysed by thymidine kinase: SM116_14190.
dTTP <=> dTMP. dTTP + H2O <=> dTMP + Diphosphate (R11323, EC 3.6.1.-). Catalysed by nucleoside triphosphate pyrophosphatase: SM116_05735.
Thymidine <=> dTMP. dTMP + H2O <=> Thymidine + Orthophosphate (R01569, EC 3.1.3.5). Catalysed by 5'-nucleotidase: SM116_13715; 5'-nucleotidase: SM116_02840.
3-Oxopimeloyl-CoA <=> Glutaryl-CoA. 3-Oxopimeloyl-CoA + CoA <=> Glutaryl-CoA + Acetyl-CoA (R05586, EC 2.3.1.16). Catalysed by acetyl-CoA acyltransferase: SM116_03085, SM116_09335.
Biotin <=> Biotinyl-5'-AMP. ATP + Biotin <=> Diphosphate + Biotinyl-5'-AMP (R01074, EC 6.3.4.15). Catalysed by BirA family transcriptional regulator, biotin operon repressor / biotin---[acetyl-CoA-carboxylase] ligase: SM116_05770.
Biotinyl-5'-AMP <=> Holo-[carboxylase]. Biotinyl-5'-AMP + Apo-[carboxylase] <=> AMP + Holo-[carboxylase] (R05145, EC 6.3.4.15). Catalysed by BirA family transcriptional regulator, biotin operon repressor / biotin---[acetyl-CoA-carboxylase] ligase: SM116_05770.
(S)-Ureidoglycine <=> (S)-Ureidoglycolate. (S)-Ureidoglycine + H2O <=> (S)-Ureidoglycolate + Ammonia (R05554, EC 3.5.3.26). Catalysed by (S)-ureidoglycine aminohydrolase: SM116_02550.
Urea <=> Urea-1-carboxylate. ATP + Urea + HCO3- <=> ADP + Orthophosphate + Urea-1-carboxylate (R00774, EC 6.3.4.6). Catalysed by urea/guanidine carboxylase: uca (SM116_14065).
Urea-1-carboxylate <=> CO2. Urea-1-carboxylate + H2O <=> 2 CO2 + 2 Ammonia (R00005, EC 3.5.1.54). Catalysed by allophanate hydrolase: SM116_14060.
HCO3- <=> CO2. HCO3- + H+ <=> CO2 + H2O (R10092, EC 4.2.1.1). Catalysed by carbonic anhydrase: SM116_12195.
ADP-glucose <=> alpha-Maltose 1-phosphate. ADP-glucose + D-Glucose 1-phosphate <=> ADP + alpha-Maltose 1-phosphate (R11530, EC 2.4.1.342). Catalysed by alpha-maltose-1-phosphate synthase: glgA (SM116_10095).
alpha-Maltose 1-phosphate <=> Amylose. alpha-Maltose 1-phosphate + Amylose(n) <=> Orthophosphate + Amylose(n+2) (R09994, EC 2.4.99.16). Catalysed by starch synthase (maltosyl-transferring): SM116_10400.
Starch <=> Dextrin. Starch <=> Dextrin + Maltose (R02112, EC 3.2.1.1). Catalysed by alpha-amylase: SM116_15260.
Maltodextrin <=> Maltose. Maltodextrin + H2O <=> Maltose (R11262, EC 3.2.1.1). Catalysed by alpha-amylase: SM116_15260.
Maltose <=> D-Glucose. Maltose + H2O <=> 2 D-Glucose (R00028, EC 3.2.1.20). Catalysed by alpha-glucosidase: SM116_00945, SM116_06620, SM116_15255, SM116_16725.
Maltose <=> alpha-Maltose 1-phosphate. ATP + Maltose <=> ADP + alpha-Maltose 1-phosphate (R09945, EC 2.7.1.175). Catalysed by maltokinase: SM116_11580.
4a-Hydroxytetrahydrobiopterin <=> Dihydrobiopterin. 4a-Hydroxytetrahydrobiopterin <=> Dihydrobiopterin + H2O (R04734, EC 4.2.1.96). Catalysed by 4a-hydroxytetrahydrobiopterin dehydratase: SM116_14795.
Tetrahydrobiopterin <=> 7,8-Dihydrobiopterin. Tetrahydrobiopterin + NADP+ <=> 7,8-Dihydrobiopterin + NADPH + H+ (R11765, EC 1.5.1.3). Catalysed by dihydrofolate reductase: SM116_13360.
Naringenin 7-O-beta-D-glucoside <=> Naringin. Naringin + H2O <=> Naringenin 7-O-beta-D-glucoside + beta-L-Rhamnose (R13064, EC 3.2.1.40). Catalysed by alpha-L-rhamnosidase: SM116_03635, SM116_03660, SM116_17020, SM116_17030.
Naringenin <=> Naringenin 7-O-beta-D-glucoside. Naringenin 7-O-beta-D-glucoside + H2O <=> Naringenin + beta-D-Glucose (R13081, EC 3.2.1.21). Catalysed by beta-glucosidase: SM116_00685, SM116_03775, SM116_03895, SM116_16640; beta-glucosidase: SM116_00910, SM116_03780, SM116_08905, SM116_15965, SM116_16625.
Tyramine <=> 4-Hydroxyphenylacetaldehyde. Tyramine + H2O + Oxygen <=> 4-Hydroxyphenylacetaldehyde + Ammonia + Hydrogen peroxide (R02382, EC 1.4.3.21). Catalysed by primary-amine oxidase: SM116_05425, SM116_12530, SM116_15035.
1,3-Diaminopropane <=> 3-Aminopropanal. 1,3-Diaminopropane + Oxygen + H2O <=> 3-Aminopropanal + Ammonia + Hydrogen peroxide (R03139, EC 1.4.3.21). Catalysed by primary-amine oxidase: SM116_05425, SM116_12530, SM116_15035.
(S)-4-Hydroxymandelonitrile <=> Dhurrin. Dhurrin + H2O <=> (S)-4-Hydroxymandelonitrile + beta-D-Glucose (R10035, EC 3.2.1.21). Catalysed by beta-glucosidase: SM116_00685, SM116_03775, SM116_03895, SM116_16640; beta-glucosidase: SM116_00910, SM116_03780, SM116_08905, SM116_15965, SM116_16625.
Sphinganine 1-phosphate <=> Ethanolamine phosphate. Sphinganine 1-phosphate <=> Ethanolamine phosphate + Hexadecanal (R02464, EC 4.1.2.27). Catalysed by sphinganine-1-phosphate aldolase: SM116_03150.
Reduced FMN <=> FMN. Reduced FMN + NADP+ <=> FMN + NADPH + H+ (R05706, EC 1.5.1.38). Catalysed by FMN reductase: SM116_13445.
2-Hydroxy-5-carboxymethylmuconate semialdehyde <=> 5-Carboxymethyl-2-hydroxymuconate. 2-Hydroxy-5-carboxymethylmuconate semialdehyde + NADP+ + H2O <=> 5-Carboxymethyl-2-hydroxymuconate + NADPH + H+ (R04419, EC 1.1.1.312). Catalysed by 2-hydroxy-4-carboxymuconate semialdehyde hemiacetal dehydrogenase: SM116_16190.
2-Hydroxyhepta-2,4-dienedioate <=> 2,4-Dihydroxyhept-2-enedioate. 2-Hydroxyhepta-2,4-dienedioate + H2O <=> 2,4-Dihydroxyhept-2-enedioate (R06897, EC 4.2.1.-). Catalysed by 2-oxo-hept-3-ene-1,7-dioate hydratase: SM116_05160.
2-Oxohept-3-enedioate <=> 2,4-Dihydroxyhept-2-enedioate. 2-Oxohept-3-enedioate + H2O <=> 2,4-Dihydroxyhept-2-enedioate (R04132, EC 4.2.1.-). Catalysed by 2-oxo-hept-3-ene-1,7-dioate hydratase: SM116_05160.
D-Galacturonate <=> D-Galactaro-1,5-lactone. D-Galacturonate + NAD+ <=> D-Galactaro-1,5-lactone + NADH + H+ (R10841, EC 1.1.1.203). Catalysed by uronate dehydrogenase: SM116_01940.
Dopamine <=> 3,4-Dihydroxyphenylacetaldehyde. Dopamine + H2O + Oxygen <=> 3,4-Dihydroxyphenylacetaldehyde + Ammonia + Hydrogen peroxide (R04300, EC 1.4.3.21). Catalysed by primary-amine oxidase: SM116_05425, SM116_12530, SM116_15035.
5-Oxoproline <=> L-Glutamate. ATP + 5-Oxoproline + 2 H2O <=> ADP + Orthophosphate + L-Glutamate (R00251, EC 3.5.2.9). Catalysed by 5-oxoprolinase (ATP-hydrolysing) subunit A: SM116_04285.
Propanoate <=> Propanoyl-CoA. ATP + Propanoate + CoA <=> AMP + Diphosphate + Propanoyl-CoA (R00925, EC 6.2.1.1). Catalysed by acetyl-CoA synthetase: acsA, acs, SM116_14975.
Propanoate <=> Propanoyl phosphate. ATP + Propanoate <=> ADP + Propanoyl phosphate (R01353, EC 2.7.2.1). Catalysed by acetate kinase: SM116_14235.
D-Tagatose 6-phosphate <=> D-Tagatose 1,6-bisphosphate. D-Tagatose 6-phosphate + ATP <=> D-Tagatose 1,6-bisphosphate + ADP (R03236, EC 2.7.1.11). Catalysed by ATP-dependent phosphofructokinase / diphosphate-dependent phosphofructokinase: SM116_13520.
myo-Inositol 4-phosphate <=> myo-Inositol. myo-Inositol 4-phosphate + H2O <=> myo-Inositol + Orthophosphate (R01186, EC 3.1.3.25). Catalysed by myo-inositol-1(or 4)-monophosphatase: SM116_15210.
Agmatine <=> N-Carbamoylputrescine. Agmatine + H2O <=> N-Carbamoylputrescine + Ammonia (R01416, EC 3.5.3.12). Catalysed by agmatine deiminase: SM116_17280.
Putrescine <=> 4-Aminobutyraldehyde. Putrescine + Oxygen + H2O <=> 4-Aminobutyraldehyde + Ammonia + Hydrogen peroxide (R01151, EC 1.4.3.10). Catalysed by putrescine oxidase: SM116_14885, SM116_15600.
4-Aminobutyraldehyde <=> 4-Aminobutanoate. 4-Aminobutyraldehyde + NADP+ + H2O <=> 4-Aminobutanoate + NADPH + H+ (R01986, EC 1.2.1.3). Catalysed by aldehyde dehydrogenase (NAD+): SM116_02100, SM116_13545.
4-Aminobutyraldehyde <=> 4-Aminobutanoate. 4-Aminobutyraldehyde + NAD+ + H2O <=> 4-Aminobutanoate + NADH + H+ (R02549, EC 1.2.1.3). Catalysed by aldehyde dehydrogenase (NAD+): SM116_02100, SM116_13545.
N-Methylputrescine <=> 1-Methylpyrrolinium. N-Methylputrescine + Oxygen + H+ <=> 1-Methylpyrrolinium + Hydrogen peroxide + Ammonia (R04027, EC 1.4.3.21). Catalysed by primary-amine oxidase: SM116_05425, SM116_12530, SM116_15035.
Putrescine <=> N-Acetylputrescine. Acetyl-CoA + Putrescine <=> CoA + N-Acetylputrescine (R01154, EC 2.3.1.57). Catalysed by diamine N-acetyltransferase: SM116_04995.
3,4-Dihydroxymandelaldehyde <=> 3,4-Dihydroxyphenylethyleneglycol. 3,4-Dihydroxyphenylethyleneglycol + NAD+ <=> 3,4-Dihydroxymandelaldehyde + NADH + H+ (R04880, EC 1.1.1.1). Catalysed by alcohol dehydrogenase: SM116_04975; alcohol dehydrogenase, propanol-preferring: SM116_10810.
Creatinine <=> N-Methylhydantoin. Creatinine + H2O <=> N-Methylhydantoin + Ammonia (R02922, EC 3.5.4.21). Catalysed by cytosine/creatinine deaminase: SM116_03930.
L-Glutamate 5-semialdehyde <=> L-Glutamate. L-Glutamate 5-semialdehyde + NAD+ + H2O <=> L-Glutamate + NADH + H+ (R00245, EC 1.2.1.88). Catalysed by RHH-type transcriptional regulator, proline utilization regulon repressor / proline dehydrogenase / delta 1-pyrroline-5-carboxylate dehydrogenase: SM116_03485.
Parapyruvate <=> Pyruvate. Parapyruvate <=> 2 Pyruvate (R00008, EC 4.1.3.17). Catalysed by 4-hydroxy-4-methyl-2-oxoglutarate aldolase: ligK (SM116_16205).
D-Galactose <=> D-Tagatose (R13545, EC 5.3.1.4). Catalysed by L-arabinose isomerase: araA.
UDP-L-arabinose <=> UDP-L-arabinofuranose (R09009, EC 5.4.99.9). Catalysed by UDP-galactopyranose mutase: glf.
Arabinan <=> L-Arabinose. Arabinan + H2O <=> Arabinan + L-Arabinose (R01762, EC 3.2.1.55). Catalysed by alpha-L-arabinofuranosidase: SM116_00465, SM116_03520.
Lactose <=> alpha-D-Glucose + D-Galactose. Lactose + H2O <=> alpha-D-Glucose + D-Galactose (R01678, EC 3.2.1.23). Catalysed by beta-galactosidase: SM116_03675, SM116_05625, SM116_08575.
Raffinose <=> Sucrose. Raffinose + H2O <=> D-Galactose + Sucrose (R01103, EC 3.2.1.22). Catalysed by alpha-galactosidase: SM116_05630, SM116_05650, SM116_06560.
Raffinose <=> Melibiose. Raffinose + H2O <=> Melibiose + D-Fructose (R02410, EC 3.2.1.26). Catalysed by beta-fructofuranosidase: SM116_16745.
Melibiose <=> D-Glucose. Melibiose + H2O <=> D-Galactose + D-Glucose (R01101, EC 3.2.1.22). Catalysed by alpha-galactosidase: SM116_05630, SM116_05650, SM116_06560.
Stachyose <=> D-Gal alpha 1->6D-Gal alpha 1->6D-Glucose. Stachyose + H2O <=> D-Gal alpha 1->6D-Gal alpha 1->6D-Glucose + D-Fructose (R03635, EC 3.2.1.26). Catalysed by beta-fructofuranosidase: SM116_16745.
D-Gal alpha 1->6D-Gal alpha 1->6D-Glucose <=> D-Galactose. D-Gal alpha 1->6D-Gal alpha 1->6D-Glucose + H2O <=> D-Galactose + Melibiose (R05549, EC 3.2.1.22). Catalysed by alpha-galactosidase: SM116_05630, SM116_05650, SM116_06560.
Raffinose <=> Stachyose. Stachyose + H2O <=> Raffinose + D-Galactose (R03634, EC 3.2.1.22). Catalysed by alpha-galactosidase: SM116_05630, SM116_05650, SM116_06560.
sn-Glycerol 3-phosphate <=> Glycerol. sn-Glycerol 3-phosphate + H2O <=> Glycerol + Orthophosphate (R00841, EC 3.1.3.21). Catalysed by glycerol-1-phosphatase: SM116_14665.
sn-Glycerol 3-phosphate <=> Glycerone phosphate. sn-Glycerol 3-phosphate + NAD+ <=> Glycerone phosphate + NADH + H+ (R00842, EC 1.1.1.94). Catalysed by glycerol-3-phosphate dehydrogenase (NAD(P)+): SM116_10700.
sn-Glycerol 3-phosphate <=> Glycerone phosphate. sn-Glycerol 3-phosphate + NADP+ <=> Glycerone phosphate + NADPH + H+ (R00844, EC 1.1.1.94). Catalysed by glycerol-3-phosphate dehydrogenase (NAD(P)+): SM116_10700.
sn-Glycerol 3-phosphate <=> Glycerol. ATP + Glycerol <=> ADP + sn-Glycerol 3-phosphate (R00847, EC 2.7.1.30). Catalysed by glycerol kinase: glpK (SM116_05520).
sn-Glycerol 3-phosphate <=> Glycerone phosphate. sn-Glycerol 3-phosphate + FAD <=> Glycerone phosphate + FADH2 (R00848, EC 1.1.5.3). Catalysed by glycerol-3-phosphate dehydrogenase: SM116_05515, SM116_06190.
Acylglycerone phosphate <=> O-Alkylglycerone phosphate. Acylglycerone phosphate + Long-chain alcohol <=> O-Alkylglycerone phosphate + Long-chain acid anion (R04311, EC 2.5.1.26). Catalysed by alkyldihydroxyacetonephosphate synthase: SM116_06185.
1,2-Diacyl-sn-glycerol <=> Phosphatidate. ATP + 1,2-Diacyl-sn-glycerol <=> ADP + Phosphatidate (R02240, EC 2.7.1.107). Catalysed by diacylglycerol kinase (ATP): SM116_06180.
N-Acetyl-D-glucosamine 6-phosphate <=> D-Glucosamine 6-phosphate. N-Acetyl-D-glucosamine 6-phosphate + H2O <=> D-Glucosamine 6-phosphate + Acetate (R02059, EC 3.5.1.25). Catalysed by N-acetylglucosamine-6-phosphate deacetylase: SM116_05105.
Lactosylceramide <=> Globotriaosylceramide. H2O + Globotriaosylceramide <=> D-Galactose + Lactosylceramide (R05961, EC 3.2.1.22). Catalysed by alpha-galactosidase: SM116_05630, SM116_05650, SM116_06560.
Globotriaosylceramide <=> Globoside. H2O + Globoside <=> N-Acetyl-D-galactosamine + Globotriaosylceramide (R05963, EC 3.2.1.52). Catalysed by hexosaminidase: SM116_05110.
GM3 <=> GM2. GM2 + H2O <=> GM3 + N-Acetyl-D-galactosamine (R06004, EC 3.2.1.52). Catalysed by hexosaminidase: SM116_05110.
5-Dehydro-4-deoxy-D-glucuronate <=> (4S)-4,6-Dihydroxy-2,5-dioxohexanoate (R04383, EC 5.3.1.17). Catalysed by 4-deoxy-L-threo-5-hexosulose-uronate ketol-isomerase: kduI (SM116_04130).
CDP-diacylglycerol <=> Phosphatidylglycerophosphate. CDP-diacylglycerol + sn-Glycerol 3-phosphate <=> CMP + Phosphatidylglycerophosphate (R01801, EC 2.7.8.5). Catalysed by CDP-diacylglycerol---glycerol-3-phosphate 3-phosphatidyltransferase: pgsA (SM116_06985).
Cardiolipin <=> Phosphatidylglycerol. 2 Phosphatidylglycerol <=> Cardiolipin + Glycerol (R07390, EC 2.7.8.-). Catalysed by cardiolipin synthase A/B: cls (SM116_00320), cls (SM116_02365).
D-Glucose 6-phosphate <=> D-Glucose. ATP + D-Glucose <=> ADP + D-Glucose 6-phosphate (R00299, EC 2.7.1.2). Catalysed by glucokinase: SM116_05035, SM116_05070, SM116_07765.
D-Glucose 6-phosphate <=> D-Fructose 6-phosphate (R00771, EC 5.3.1.9). Catalysed by glucose-6-phosphate isomerase: pgi, SM116_10215.
D-Ornithine <=> D-Arginine. D-Arginine + H2O <=> D-Ornithine + Urea (R02458, EC 3.5.3.10). Catalysed by guanidinobutyrase / D-arginase: speB (SM116_03380).
